Carbon fixation in photosynthetic organisms in Shewanella sp.
Subsystem of Shewanella_sp__A9_bc55__testmultiplegenomes_RAST_fbamodel_SEED_model (TheMEMOLab/SalmonMicrobialGenomeAtlas_SMGA), a genome-scale metabolic model of Shewanella sp.. It holds 4 reactions and 4 genes.
The model file names no subsystems; reactions are grouped by the subsystem or pathway that their identifiers have in BiGG, VMH, KEGG or MetaCyc, so a group may be only a fragment of its pathway.

1. Sedoheptulose 1,7-bisphosphate D-glyceraldehyde-3-phosphate-lyase (rxn01334_c0), EC 4.1.2.-, 4.1.2.13
   Sedoheptulose 1,7-bisphosphate ⇌ Glycerone-phosphate + D-Erythrose4-phosphate  (cytosol_0)
   Genes: Shewanella_sp._A9_bc55__testmultiplegenomes.RAST.CDS.3771

2. D fructose 6 phosphate D erythrose 4 phosphate lyase adding phosphate acetyl phosphate forming (rxn00548_c0), EC 4.1.2.22
   Phosphate + D-fructose-6-phosphate ⇌ H2O + Acetylphosphate + D-Erythrose4-phosphate  (cytosol_0)
   Genes: Shewanella_sp._A9_bc55__testmultiplegenomes.RAST.CDS.4210

3. D Fructose 6 phosphate D glyceraldehyde 3 phosphate glycolaldehyde transferase (rxn00785_c0), EC 2.2.1.1
   D-fructose-6-phosphate + Glyceraldehyde3-phosphate ⇌ D-Xylulose5-phosphate + D-Erythrose4-phosphate  (cytosol_0)
   Genes: Shewanella_sp._A9_bc55__testmultiplegenomes.RAST.CDS.3768

4. ATP:D-ribulose-5-phosphate 1-phosphotransferase (rxn01111_c0), EC 2.7.1.19
   ATP + D-Ribulose5-phosphate → ADP + H+ + D-Ribulose 1,5-bisphosphate  (cytosol_0)
   Genes: Shewanella_sp._A9_bc55__testmultiplegenomes.RAST.CDS.2044

Genes: Shewanella_sp._A9_bc55__testmultiplegenomes.RAST.CDS.3771, Shewanella_sp._A9_bc55__testmultiplegenomes.RAST.CDS.4210, Shewanella_sp._A9_bc55__testmultiplegenomes.RAST.CDS.3768, Shewanella_sp._A9_bc55__testmultiplegenomes.RAST.CDS.2044